ecoli (jotech/gapseq): dTDP-L-rhamnose biosynthesis
Organism: an organism or community that the file does not name
10 reactions and 9 genes.

reaction | equation | compartment | EC | gene rule | PMID
rxn00704_c0: alpha-D-Glucose 1-phosphate 1,6-phosphomutase | Glucose-1-phosphate <-> D-glucose-6-phosphate | cytosol | 5.4.2.2 | NP_415214.1 or NP_416552.1 | -
rxn00778_c0: D-Ribose 1,5-phosphomutase | Ribose 1-phosphate <-> ribose-5-phosphate | cytosol | 5.4.2.2 | NP_415214.1 or NP_416552.1 or NP_418800.1 | -
rxn01675_c0: dTTP:alpha-D-glucose-1-phosphate thymidylyltransferase | Glucose-1-phosphate + TTP <-> PPi + dTDPglucose | cytosol | 2.7.7.24 | NP_416543.1 or NP_418236.1 | -
rxn01997_c0: dTDPglucose 4,6-hydro-lyase | dTDPglucose -> H2O + dTDP-4-oxo-6-deoxy-D-glucose | cytosol | 4.2.1.46 | NP_416545.1 or YP_026255.1 | -
rxn02000_c0: dTDP-4-dehydro-6-deoxy-D-glucose 3,5-epimerase | dTDP-4-oxo-6-deoxy-D-glucose <-> dTDP-4-oxo-L-rhamnose | cytosol | 5.1.3.13 | NP_416542.1 | -
rxn02003_c0: dTDP-6-deoxy-L-mannose:NADP+ 4-oxidoreductase | NADP + dTDP-rhamnose <-> H+ + NADPH + dTDP-4-oxo-L-rhamnose | cytosol | 1.1.1.133 | NP_416544.1 | -
rxn02379_c0: alpha-D-Hexose 1-phosphate 1,6-phosphomutase | alpha-D-Hexose 1-phosphate <-> alpha-D-Hexose 6-phosphate | cytosol | 5.4.2.2 | NP_415214.1 or NP_416552.1 | -
rxn03269_c0: dTDP-6-deoxy-L-mannose:NADP+ 4-oxidoreductase | NADP + GDP-L-rhamnose <-> H+ + NADPH + GDP-4-oxo-L-rhamnose | cytosol | 1.1.1.133 | NP_416544.1 | -
rxn12204_c0: alpha-D-glucose 1,6-phosphomutase | Glucose-1-phosphate <-> beta-D-Glucose 6-phosphate | cytosol | 5.4.2.2 | NP_415214.1 or NP_416552.1 | -
rxn15115_c0: D-Ribose 1,5-phosphomutase | Ribose 1-phosphate <-> alpha-D-Ribose 5-phosphate | cytosol | 5.4.2.2 | NP_415214.1 or NP_416552.1 or NP_418800.1 | -